A KEGG organism pathway
Organism: Riemerella anatipestifer RA-CH-2 (Prokaryotes > Bacteria > Bacteroidota > Riemerella)
Genes are placed on KEGG's reference pathway by orthology. The organism may not use every step.

## Reaction sequence 1
1) Acetyl-CoA + Oxaloacetate <=> Citrate. Citrate + CoA <=> Acetyl-CoA + H2O + Oxaloacetate (R00351, EC 2.3.3.1). Catalysed by citrate synthase: G148_0743.
2) Citrate <=> Isocitrate. Citrate <=> cis-Aconitate + H2O (R01325, EC 4.2.1.3). Catalysed by aconitate hydratase A / 2-methylisocitrate dehydratase: G148_1786. Then: Isocitrate <=> cis-Aconitate + H2O (R01900, EC 4.2.1.3). Catalysed by aconitate hydratase A / 2-methylisocitrate dehydratase: G148_1786. Alternatively: Citrate <=> Isocitrate (R01324, EC 4.2.1.3). Catalysed by aconitate hydratase A / 2-methylisocitrate dehydratase: G148_1786.
3) Isocitrate => 2-Oxoglutarate. Isocitrate + NADP+ <=> Oxalosuccinate + NADPH + H+ (R01899, EC 1.1.1.42). Catalysed by isocitrate dehydrogenase: G148_1428. Then: Oxalosuccinate <=> 2-Oxoglutarate + CO2 (R00268, EC 1.1.1.42). Catalysed by isocitrate dehydrogenase: G148_1428. Alternatively: Isocitrate + NADP+ <=> 2-Oxoglutarate + CO2 + NADPH + H+ (R00267, EC 1.1.1.42). Catalysed by isocitrate dehydrogenase: G148_1428.
4) 2-Oxoglutarate + Enzyme N6-(lipoyl)lysine => [Dihydrolipoyllysine-residue succinyltransferase] S-succinyldihydrolipoyllysine. 2-Oxoglutarate + Thiamin diphosphate <=> 3-Carboxy-1-hydroxypropyl-ThPP + CO2 (R00621, EC 1.2.4.2). Catalysed by 2-oxoglutarate dehydrogenase E1 component: G148_1208. Then: 3-Carboxy-1-hydroxypropyl-ThPP + Enzyme N6-(lipoyl)lysine <=> [Dihydrolipoyllysine-residue succinyltransferase] S-succinyldihydrolipoyllysine + Thiamin diphosphate (R03316, EC 1.2.4.2). Catalysed by 2-oxoglutarate dehydrogenase E1 component: G148_1208. Alternatively: 2-Oxoglutarate + Enzyme N6-(lipoyl)lysine <=> [Dihydrolipoyllysine-residue succinyltransferase] S-succinyldihydrolipoyllysine + CO2 (R01700, EC 1.2.4.2). Catalysed by 2-oxoglutarate dehydrogenase E1 component: G148_1208.
5) [Dihydrolipoyllysine-residue succinyltransferase] S-succinyldihydrolipoyllysine <=> Succinyl-CoA + Enzyme N6-(dihydrolipoyl)lysine. Succinyl-CoA + Enzyme N6-(dihydrolipoyl)lysine <=> CoA + [Dihydrolipoyllysine-residue succinyltransferase] S-succinyldihydrolipoyllysine (R02570, EC 2.3.1.61). Catalysed by 2-oxoglutarate dehydrogenase E2 component (dihydrolipoamide succinyltransferase): G148_1209, G148_1293.
6) Enzyme N6-(dihydrolipoyl)lysine <=> Enzyme N6-(lipoyl)lysine. Enzyme N6-(dihydrolipoyl)lysine + NAD+ <=> Enzyme N6-(lipoyl)lysine + NADH + H+ (R07618, EC 1.8.1.4). Catalysed by dihydrolipoyl dehydrogenase: G148_0953, G148_1144.
7) Succinyl-CoA <=> Succinate. ATP + Succinate + CoA <=> ADP + Orthophosphate + Succinyl-CoA (R00405, EC 6.2.1.5). Catalysed by succinyl-CoA synthetase alpha subunit: G148_1009; succinyl-CoA synthetase beta subunit: G148_2018.
8) Succinate <=> Fumarate. Quinone + Succinate <=> Hydroquinone + Fumarate (R02164, EC 1.3.5.1). Catalysed by succinate dehydrogenase flavoprotein subunit: G148_0839; succinate dehydrogenase iron-sulfur subunit: G148_0840; succinate dehydrogenase cytochrome b subunit: G148_0838.
9) Fumarate <=> (S)-Malate. (S)-Malate <=> Fumarate + H2O (R01082, EC 4.2.1.2). Catalysed by fumarate hydratase, class I: G148_0228.
10) (S)-Malate <=> Oxaloacetate. (S)-Malate + NAD+ <=> Oxaloacetate + NADH + H+ (R00342, EC 1.1.1.37). Catalysed by malate dehydrogenase: G148_0992.

## Reaction sequence 2
1) Pyruvate + Thiamin diphosphate => 2-(alpha-Hydroxyethyl)thiamine diphosphate. Pyruvate + Thiamin diphosphate <=> 2-(alpha-Hydroxyethyl)thiamine diphosphate + CO2 (R00014, EC 1.2.4.1). Catalysed by pyruvate dehydrogenase E1 component subunit alpha: G148_1844; pyruvate dehydrogenase E1 component subunit beta: G148_1029.
2) 2-(alpha-Hydroxyethyl)thiamine diphosphate + Enzyme N6-(lipoyl)lysine <=> [Dihydrolipoyllysine-residue acetyltransferase] S-acetyldihydrolipoyllysine + Thiamin diphosphate (R03270, EC 1.2.4.1). Catalysed by pyruvate dehydrogenase E1 component subunit alpha: G148_1844; pyruvate dehydrogenase E1 component subunit beta: G148_1029.
3) [Dihydrolipoyllysine-residue acetyltransferase] S-acetyldihydrolipoyllysine <=> Acetyl-CoA + Enzyme N6-(dihydrolipoyl)lysine. Acetyl-CoA + Enzyme N6-(dihydrolipoyl)lysine <=> CoA + [Dihydrolipoyllysine-residue acetyltransferase] S-acetyldihydrolipoyllysine (R02569, EC 2.3.1.12). Catalysed by pyruvate dehydrogenase E2 component (dihydrolipoyllysine-residue acetyltransferase): G148_1845.
  Alternative to steps 1-3: Pyruvate => Acetyl-CoA. Pyruvate + CoA + NAD+ <=> Acetyl-CoA + CO2 + NADH + H+ (R00209, EC 1.2.1.104). Catalysed by pyruvate dehydrogenase E1 component subunit alpha: G148_1844; pyruvate dehydrogenase E1 component subunit beta: G148_1029; dihydrolipoyl dehydrogenase: G148_0953, G148_1144; pyruvate dehydrogenase E2 component (dihydrolipoyllysine-residue acetyltransferase): G148_1845.
4) Enzyme N6-(dihydrolipoyl)lysine <=> Enzyme N6-(lipoyl)lysine. Reaction R07618 (G148_0953, G148_1144), as in step 6 of reaction sequence 1.

## Further reactions
  Oxaloacetate => Phosphoenolpyruvate. ATP + Oxaloacetate <=> ADP + Phosphoenolpyruvate + CO2 (R00341, EC 4.1.1.49). Catalysed by phosphoenolpyruvate carboxykinase (ATP): G148_0505.

## Compounds on the reference map, across all species
Pyruvate; Acetyl-CoA; 2-Oxoglutarate; Oxaloacetate; Succinate; Thiamin diphosphate; Phosphoenolpyruvate; Succinyl-CoA; Fumarate; (S)-Malate; Citrate; Isocitrate; cis-Aconitate; 2-(alpha-Hydroxyethyl)thiamine diphosphate; Oxalosuccinate; 3-Carboxy-1-hydroxypropyl-ThPP; Enzyme N6-(lipoyl)lysine; Enzyme N6-(dihydrolipoyl)lysine; [Dihydrolipoyllysine-residue succinyltransferase] S-succinyldihydrolipoyllysine; [Dihydrolipoyllysine-residue acetyltransferase] S-acetyldihydrolipoyllysine

Name of this pathway: Citrate cycle (TCA cycle) - Riemerella anatipestifer RA-CH-2
KEGG pathway rae00020
Class: Metabolism > Carbohydrate metabolism

The citrate cycle (TCA cycle, Krebs cycle) is an important aerobic pathway for the final steps of the oxidation of carbohydrates and fatty acids. The cycle starts with acetyl-CoA, the activated form of acetate, derived from glycolysis and pyruvate oxidation for carbohydrates and from beta oxidation of fatty acids. The two-carbon acetyl group in acetyl-CoA is transferred to the four-carbon compound of oxaloacetate to form the six-carbon compound of citrate. In a series of reactions two carbons in citrate are oxidized to CO2 and the reaction pathway supplies NADH for use in the oxidative phosphorylation and other metabolic processes. The pathway also supplies important precursor metabolites including 2-oxoglutarate. At the end of the cycle the remaining four-carbon part is transformed back to oxaloacetate. According to the genome sequence data, many organisms seem to lack genes for the full cycle, but contain genes for specific segments.

## Modules complete in this genome
  Citrate cycle, first carbon oxidation, oxaloacetate => 2-oxoglutarate (M00010)
  Citrate cycle, second carbon oxidation, 2-oxoglutarate => oxaloacetate (M00011)
  Gluconeogenesis, oxaloacetate => fructose-6P (M00003)
  Citrate cycle (TCA cycle, Krebs cycle) (M00009)
  Pyruvate oxidation, pyruvate => acetyl-CoA (M00307)

## Related pathways
  Glycolysis / Gluconeogenesis; Ascorbate and aldarate metabolism; Fatty acid biosynthesis; Fatty acid degradation; Oxidative phosphorylation; Arginine biosynthesis; Alanine, aspartate and glutamate metabolism; Valine, leucine and isoleucine degradation; Tyrosine metabolism; D-Amino acid metabolism; Glyoxylate and dicarboxylate metabolism
